Respiration in Mycobacterium abscessus 5S 1215
Subsystem of AGORA2 Mycobacterium abscessus 5S 1215, a genome-scale metabolic model of Mycobacterium abscessus 5S 1215, version 2.01. It holds 23 reactions and 40 genes.
Reactions are grouped by the subsystem they have in other AGORA2 strains.

1. ATP synthase (four protons for one ATP) (ATPS4), EC 3.6.3.14
   ADP [cytoplasm] + 4 proton [extracellular] + hydrogenphosphate [cytoplasm] -> ATP [cytoplasm] + Water [cytoplasm] + 3 proton [cytoplasm]
   Genes: unknown gene and HJ84_RS17500 and HJ84_RS17495 and unknown genes and HJ84_RS17505 and HJ84_RS17510 and unknown genes

2. cytochrome-c oxidase (2 protons) (CYO1b), EC 1.9.3.1
   2 Ferrocytochrome C + 2 proton + 0.5 O2 -> 2 Ferricytochrome c + Water  (cytoplasm)
   Genes: HJ84_RS19715 or HJ84_RS12425 or HJ84_RS15580 or HJ84_RS19755

3. cytochrome-c oxidase (H+/e- = 2) (CYOO3), EC 1.9.3.1
   2 Ferrocytochrome C [cytoplasm] + 6 proton [cytoplasm] + 0.5 O2 [cytoplasm] -> 2 Ferricytochrome c [cytoplasm] + Water [cytoplasm] + 4 proton [extracellular]
   Genes: (HJ84_RS15580 or HJ84_RS12425) and HJ84_RS19715 and unknown gene and HJ84_RS19755

4. FMNH2-dependent monooxygenase (FDMO), EC 1.14.14.5
   Reduced FMN + Isethionic acid + O2 -> FMN + glycolaldehyde + Water + proton + Sulfite  (cytoplasm)
   Genes: HJ84_RS21320

5. FMNH2-dependent monooxygenase (methanesulfonate) (FDMO2), EC 1.14.14.34, 1.14.14.5, 1.14.14.
   Reduced FMN + methanesulfonate + O2 -> formaldehyde + FMN + Water + proton + Sulfite  (cytoplasm)
   Genes: HJ84_RS21320

6. FMNH2-dependent monooxygenase (ethanesulfonate) (FDMO3)
   ethanesulfonate + Reduced FMN + O2 -> Acetaldehyde + FMN + Water + proton + Sulfite  (cytoplasm)
   Genes: HJ84_RS21320

7. FMNH2-dependent monooxygenase (butanesulfonate) (FDMO4), EC 1.14.14.5
   butanesulfonate + Reduced FMN + O2 -> Butanal + FMN + Water + proton + Sulfite  (cytoplasm)
   Genes: HJ84_RS21320

8. FMN-dependent monooxygenase (hexanesulfonate) (FDMO5)
   Reduced FMN + hexanesulfonate + O2 -> FMN + Water + proton + hexanal + Sulfite  (cytoplasm)
   Genes: HJ84_RS21320

9. FMNH2-dependent monooxygenase (sulfoacetate) (FDMO6)
   Reduced FMN + O2 + sulfoacetate -> FMN + glyoxylate + Water + proton + Sulfite  (cytoplasm)
   Genes: HJ84_RS21320

10. ferredoxin oxidoreductase (FRDOr), EC 1.18.1.2
   Reduced ferredoxin + Nicotinamide adenine dinucleotide phosphate <-> Oxidized ferredoxin + proton + Nicotinamide adenine dinucleotide phosphate - reduced  (cytoplasm)
   Genes: HJ84_RS15425 or HJ84_RS00615 or HJ84_RS11550 or HJ84_RS08285

11. NADH dehydrogenase (ubiquinone-8 ) (NADH5), EC 1.6.5.3
   proton + Nicotinamide adenine dinucleotide - reduced + Ubiquinone-8 -> Nicotinamide adenine dinucleotide + Ubiquinol-8  (cytoplasm)
   Genes: HJ84_RS15900 or HJ84_RS20350 or HJ84_RS08145

12. NADH dehydrogenase (ubiquinone-8 & 3.5 protons) (NADH6), EC 1.6.5.3
   4.5 proton [cytoplasm] + Nicotinamide adenine dinucleotide - reduced [cytoplasm] + Ubiquinone-8 [cytoplasm] -> 3.5 proton [extracellular] + Nicotinamide adenine dinucleotide [cytoplasm] + Ubiquinol-8 [cytoplasm]
   Genes: HJ84_RS21800 or (HJ84_RS21745 and HJ84_RS21710 and HJ84_RS21755 and HJ84_RS21690 and HJ84_RS21730 and HJ84_RS21715 and HJ84_RS21725 and HJ84_RS21735 and HJ84_RS21705 and HJ84_RS21695 and HJ84_RS21720 and HJ84_RS21750 and HJ84_RS21740 and HJ84_RS21700)

13. nitrite Reductase (NADH) (NTRIR2x), EC 1.7.1.15
   5 proton + 3 Nicotinamide adenine dinucleotide - reduced + Nitrite -> 2 Water + 3 Nicotinamide adenine dinucleotide + Ammonium  (cytoplasm)
   Genes: 1001734.3.2872_52.peg or 1001734.3.2873_49.peg

14. Nitrite reductase (NADP) (NTRIR2y), EC 1.7.1.4
   5 proton + 3 Nicotinamide adenine dinucleotide phosphate - reduced + Nitrite -> 2 Water + 3 Nicotinamide adenine dinucleotide phosphate + Ammonium  (cytoplasm)
   Genes: 1001734.3.2872_52.peg or 1001734.3.2873_49.peg

15. Cytochrome oxidase, proton pump (Menaquinol) (CYOmq), EC 1.10.3.12
   4 proton [cytoplasm] + Menaquinol 8 [cytoplasm] + 0.5 O2 [cytoplasm] -> Water [cytoplasm] + 4 proton [extracellular] + Menaquinone 8 [cytoplasm]
   Genes: 1001734.3.1130_7.peg or 1001734.3.1137_8.peg or 1001734.3.1138_5.peg or 1001734.3.1987_6.peg or 1001734.3.2652_6.peg or 1001734.3.4607_7.peg

16. NADH dehydrogenase (menaquinone-8 & 0 protons) (NADH10), EC 1.6.5.3
   proton + Menaquinone 8 + Nicotinamide adenine dinucleotide - reduced -> Menaquinol 8 + Nicotinamide adenine dinucleotide  (cytoplasm)
   Genes: HJ84_RS20350 or HJ84_RS15900 or HJ84_RS08145

17. Dimethyl sulfoxide reductase (Menaquinol 8) (DMSOR1), EC 1.8.5.3
   Dimethyl sulfoxide + Menaquinol 8 -> Dimethyl sulfide + Water + Menaquinone 8  (cytoplasm)
   Genes: unknown genes and HJ84_RS21675

18. NADH dehydrogenase (menaquinone-8 & 2 protons) (NADH7), EC 1.6.5.3
   3 proton [cytoplasm] + Menaquinone 8 [cytoplasm] + Nicotinamide adenine dinucleotide - reduced [cytoplasm] -> 2 proton [extracellular] + Menaquinol 8 [cytoplasm] + Nicotinamide adenine dinucleotide [cytoplasm]
   Genes: HJ84_RS21800

19. Trimethylamine N-oxide reductase (menaquinol 8) (TMAOR1), EC 1.6.6.9
   proton + Menaquinol 8 + Trimethylamine N-oxide -> Water + Menaquinone 8 + trimethylamine  (cytoplasm)
   Genes: HJ84_RS21675 and unknown genes

20. Dimethyl sulfoxide reductase (Demethylmenaquinol 8) (DMSOR2), EC 1.8.5.3
   2-Demethylmenaquinol 8 + Dimethyl sulfoxide -> 2-Demethylmenaquinone 8 + Dimethyl sulfide + Water  (cytoplasm)
   Genes: unknown gene and HJ84_RS21675 and unknown gene

21. NADH dehydrogenase (demethylmenaquinone-8 & 2.8 protons) (NADH8), EC 1.6.5.3
   2-Demethylmenaquinone 8 [cytoplasm] + 3.8 proton [cytoplasm] + Nicotinamide adenine dinucleotide - reduced [cytoplasm] -> 2-Demethylmenaquinol 8 [cytoplasm] + 2.8 proton [extracellular] + Nicotinamide adenine dinucleotide [cytoplasm]
   Genes: HJ84_RS21800

22. Trimethylamine N-oxide reductase (demethylmenaquinol 8) (TMAOR2), EC 1.6.6.9
   2-Demethylmenaquinol 8 + proton + Trimethylamine N-oxide -> 2-Demethylmenaquinone 8 + Water + trimethylamine  (cytoplasm)
   Genes: unknown genes and HJ84_RS21675

23. NADH dehydrogenase (demethylmenaquinone-8 & 0 protons) (NADH9), EC 1.6.5.3
   2-Demethylmenaquinone 8 + proton + Nicotinamide adenine dinucleotide - reduced -> 2-Demethylmenaquinol 8 + Nicotinamide adenine dinucleotide  (cytoplasm)
   Genes: HJ84_RS08145 or HJ84_RS15900 or HJ84_RS20350

Genes: HJ84_RS17500, HJ84_RS17495, HJ84_RS17505, HJ84_RS17510, HJ84_RS19715, HJ84_RS12425, HJ84_RS15580, HJ84_RS19755, 1001734.3.1130_7.peg, 1001734.3.1137_8.peg, 1001734.3.1138_5.peg, 1001734.3.1987_6.peg, 1001734.3.2652_6.peg, 1001734.3.4607_7.peg, HJ84_RS21675, HJ84_RS21320, HJ84_RS15425, HJ84_RS00615, HJ84_RS11550, HJ84_RS08285, HJ84_RS20350, HJ84_RS15900, HJ84_RS08145, HJ84_RS21800, HJ84_RS21745, HJ84_RS21710, HJ84_RS21755, HJ84_RS21690, HJ84_RS21730, HJ84_RS21715, HJ84_RS21725, HJ84_RS21735, HJ84_RS21705, HJ84_RS21695, HJ84_RS21720, HJ84_RS21750, HJ84_RS21740, HJ84_RS21700, 1001734.3.2872_52.peg, 1001734.3.2873_49.peg